One subsystem of . (ModelSEED/MicrobiomeNotebooks), a genome-scale metabolic model of Anaerofustis stercorihominis DSM 17244: 15 reactions and 11 genes.
The model file names no subsystems; reactions are grouped by the subsystem or pathway that their identifiers have in BiGG, VMH, KEGG or MetaCyc, so a group may be only a fragment of its pathway.

1. Nicotinamide-D-ribonucleotide amidohydrolase, EC 3.5.1.42
   H2O + Nicotinamide ribonucleotide ⇌ NH3 + Nicotinate ribonucleotide  (cytosol)
   Genes: HBFGKM_01830

2. Nicotinate D-ribonucleotide phosphohydrolase, EC 3.1.3.5
   H2O + Nicotinate ribonucleotide → Phosphate + Nicotinate D-ribonucleoside  (cytosol)
   Genes: HBFGKM_09310

3. Nicotinate D-ribonucleoside:orthophosphate ribosyltransferase, EC 2.4.2.1
   Phosphate + Nicotinate D-ribonucleoside ⇌ H+ + Niacin + Ribose 1-phosphate  (cytosol)
   Genes: HBFGKM_05880

4. nicotinic acid mononucleotide pyrophosphorylase, EC 2.4.2.11, 6.3.4.21
   H2O + ATP + PRPP + Niacin → ADP + Phosphate + PPi + H+ + Nicotinate ribonucleotide  (cytosol)
   Genes: HBFGKM_00200

5. ATP:nicotinamide-nucleotide adenylyltransferase, EC 2.7.7.1, 2.7.7.18
   ATP + Nicotinate ribonucleotide ⇌ PPi + Deamido-NAD  (cytosol)
   Genes: HBFGKM_03995

6. Deamido-NAD+:L-glutamine amido-ligase (AMP-forming), EC 6.3.5.1
   H2O + ATP + L-Glutamine + Deamido-NAD → NAD + PPi + AMP + L-Glutamate + 2 H+  (cytosol)
   Genes: HBFGKM_01250

7. deamido-NAD+:ammonia ligase (AMP-forming), EC 6.3.1.5, 6.3.5.1
   ATP + NH3 + Deamido-NAD → NAD + PPi + AMP + 2 H+  (cytosol)
   Genes: HBFGKM_01250

8. Nicotinate D-ribonucleotide:diphosphate phosphoribosyltransferase, EC 2.4.2.11
   PPi + Nicotinate ribonucleotide ⇌ PRPP + Niacin  (cytosol)
   Genes: HBFGKM_00200

9. Nicotinate-nucleotide:pyrophosphate phosphoribosyltransferase (carboxylating), EC 2.4.2.19
   H+ + PRPP + Quinolinate → CO2 + PPi + Nicotinate ribonucleotide  (cytosol)
   Genes: HBFGKM_01510

10. N-Ribosylnicotinamide:orthophosphate ribosyltransferase, EC 2.4.2.1
   Phosphate + N-Ribosylnicotinamide ⇌ H+ + Nicotinamide + Ribose 1-phosphate  (cytosol)
   Genes: HBFGKM_05880

11. Nicotinamide amidohydrolase, EC 3.5.1.19, 3.5.1.4
   H2O + Nicotinamide → NH3 + Niacin  (cytosol)
   Genes: HBFGKM_09285

12. ATP:nicotinamide-nucleotide adenylyltransferase, EC 2.7.7.1, 2.7.7.18
   ATP + Nicotinamide ribonucleotide → NAD + PPi  (cytosol)
   Genes: HBFGKM_03995

13. ATP:NAD+ 2'-phosphotransferase, EC 2.7.1.23
   ATP + NAD ⇌ NADP + ADP + H+  (cytosol)
   Genes: HBFGKM_10525

14. L-aspartate:oxygen oxidoreductase, EC 1.4.3.16
   O2 + L-Aspartate → H2O2 + H+ + Iminoaspartate  (cytosol)
   Genes: HBFGKM_01505

15. glycerone phosphate:iminosuccinate alkyltransferase (cyclizing), EC 2.5.1.72
   Glycerone-phosphate + Iminoaspartate → 2 H2O + Phosphate + Quinolinate  (cytosol)
   Genes: HBFGKM_01500

Genes: HBFGKM_01500, HBFGKM_09310, HBFGKM_01250, HBFGKM_01830, HBFGKM_01510, HBFGKM_09285, HBFGKM_03995, HBFGKM_05880, HBFGKM_00200, HBFGKM_10525, HBFGKM_01505

Subsystem: Nicotinate and nicotinamide metabolism